One subsystem of MAG9 (Sahak212/metabolic_models), a genome-scale metabolic model of an organism or community that the file does not name: 4 reactions and 3 genes.

- NAD + L-Malate → CO2 + Pyruvate + NADH in the cytosol. (S)-malate:NAD+ oxidoreductase (decarboxylating) (EC 1.1.1.38), encoded by contig_147_pilon_pilon_64940_66154.
- H+ + Oxaloacetate → CO2 + Pyruvate in the cytosol. oxaloacetate carboxy-lyase (pyruvate-forming) (EC 4.1.1.112, 4.1.1.3, 7.2.4.2), encoded by contig_147_pilon_pilon_64940_66154 and contig_201_pilon_pilon_965666_964353.
- H2O + NADP + Acetaldehyde → 2 H+ + NADPH + Acetate in the cytosol. Acetaldehyde:NADP+ oxidoreductase (EC 1.2.1.5), encoded by contig_201_pilon_pilon_922880_921459.
- H2O + NADP + 6-Oxohexanoate ⇌ 2 H+ + NADPH + Adipate in the cytosol. 6-Oxohexanoate:NADP oxidoreductase (EC 1.2.1.63), no gene assigned.

Genes: contig_147_pilon_pilon_64940_66154, contig_201_pilon_pilon_965666_964353, contig_201_pilon_pilon_922880_921459

Subsystem: L-carnitine degradation III